Folate metabolism in Desulfitobacterium hafniense PCP 1
Subsystem of AGORA2 Desulfitobacterium hafniense PCP 1, a genome-scale metabolic model of Desulfitobacterium hafniense PCP 1, version 2.01. It holds 22 reactions and 21 genes.

reaction | equation | compartment | EC | gene rule | PMID
4-amino-4-deoxychorismate synthase | chorismate + L-glutamine -> 4-amino-4-deoxychorismate + L-glutamate | cytosol | 2.6.1.85 | A37Y_RS0105795 or A37Y_RS0106160 or A37Y_RS0105795 | -
4-aminobenzoate synthase | 4-amino-4-deoxychorismate -> 4-Aminobenzoate + proton + Pyruvate | cytosol | 4.1.3.38 | A37Y_RS0105800 | -
dihydropteroate synthase | 2-Amino-4-hydroxy-6-hydroxymethyl-7,8-dihydropteridine + 4-Aminobenzoate -> Dihydropteroate + Water | cytosol | 2.5.1.15 | A37Y_RS0106665 | -
dihydrofolate synthase | ATP + Dihydropteroate + L-glutamate -> ADP + 7,8-Dihydrofolate + proton + hydrogenphosphate | cytosol | 6.3.2.12 | A37Y_RS0106245 and A37Y_RS0106245 | -
Dihydrofolate Reductase | 7,8-Dihydrofolate + proton + Nicotinamide adenine dinucleotide phosphate - reduced <-> Nicotinamide adenine dinucleotide phosphate + 5,6,7,8-Tetrahydrofolate | cytosol | 1.5.1.3 | - | -
TetrahydrofolateL-glutamate gamma-ligase (ADP-forming) | ATP + L-glutamate + 5,6,7,8-Tetrahydrofolate -> ADP + proton + hydrogenphosphate + Tetrahydrofolyl-[Glu](2) | cytosol | 6.3.2.17 | A37Y_RS0106245 and A37Y_RS0106245 | -
Formate-Tetrahydrofolate Ligase | ATP + Formate + 5,6,7,8-Tetrahydrofolate -> 10-Formyltetrahydrofolate + ADP + hydrogenphosphate | cytosol | 6.3.2.17 | A37Y_RS0106675 or A37Y_RS0121500 | -
Folylpolyglutamate Synthetase (10Fthf) | 10-Formyltetrahydrofolate + ATP + 4 L-glutamate -> 10-formyltetrahydrofolate-[Glu](5) + ADP + 3 Water + proton + hydrogenphosphate | cytosol | 6.3.2.17 | A37Y_RS0106245 and A37Y_RS0106245 | -
Methenyltetrahydrofolate Cyclohydrolase | Water + 5,10-Methenyltetrahydrofolate <-> 10-Formyltetrahydrofolate + proton | cytosol | 3.5.4.9 | (A37Y_RS0121500 or A37Y_RS0106675) or ((A37Y_RS0117715 or A37Y_RS0121490) and (A37Y_RS0121490 or A37Y_RS0117715)) | -
dihydropteroate synthase | 2-Amino-4-hydroxy-6-hydroxymethyl-7,8-dihydropteridine diphosphate + 4-Aminobenzoate -> Dihydropteroate + Diphosphate | cytosol | 2.5.1.15 | A37Y_RS0106665 | -
alkaline phosphatase (Dihydroneopterin) | 7,8-dihydroneopterin 3-triphosphate(4-) + 3 Water -> Dihydroneopterin + 2 proton + 3 hydrogenphosphate | cytosol | 3.1.3.1 | A37Y_RS0116120 or A37Y_RS0106670 | -
dihydroneopterin aldolase | Dihydroneopterin -> 2-Amino-4-hydroxy-6-hydroxymethyl-7,8-dihydropteridine + glycolaldehyde | cytosol | 4.1.2.25 | A37Y_RS0106660 | -
2-amino-4-hydroxy-6-hydroxymethyldihydropteridine diphosphokinase | 2-Amino-4-hydroxy-6-hydroxymethyl-7,8-dihydropteridine + ATP -> 2-Amino-4-hydroxy-6-hydroxymethyl-7,8-dihydropteridine diphosphate + AMP + proton | cytosol | 2.7.6.3 | A37Y_RS0106655 | -
Meso-diaminopimelate D-dehydrogenase | meso-2,6-Diaminoheptanedioate + Water + Nicotinamide adenine dinucleotide phosphate <-> proton + L-2-Amino-6-oxopimelate + Nicotinamide adenine dinucleotide phosphate - reduced + Ammonium | cytosol | 1.4.1.16 | A37Y_RS0111865 | -
Formiminotetrahydrofolate Cyclodeaminase (Ec 4.3.1.4) | 5-Formiminotetrahydrofolate + 2 proton <-> 5,10-Methenyltetrahydrofolate + Ammonium | cytosol | 3.2.1.18 | A37Y_RS0121495 or A37Y_RS0117720 or A37Y_RS0122705 | -
Methylenetetrahydrofolate Dehydrogenase (NADP) | 5,10-Methylenetetrahydrofolate + Nicotinamide adenine dinucleotide phosphate <-> 5,10-Methenyltetrahydrofolate + Nicotinamide adenine dinucleotide phosphate - reduced | cytosol | 1.5.1.5 | (A37Y_RS0117715 or A37Y_RS0121490) and (A37Y_RS0117715 or A37Y_RS0121490) | -
5-Formethyltetrahydrofolate Cyclo-Ligase | 5-formyltetrahydrofolate(2-) + ATP -> ADP + 5,10-Methenyltetrahydrofolate + hydrogenphosphate | cytosol | 6.3.3.2 | A37Y_RS0114580 | -
methylenetetrahydrofolate reductase NADPH2 | 5-Methyltetrahydrofolate + Nicotinamide adenine dinucleotide phosphate <-> 2 proton + 5,10-Methylenetetrahydrofolate + Nicotinamide adenine dinucleotide phosphate - reduced | cytosol | 1.5.1.20 | A37Y_RS0107030 | -
GTP 7, 8-8, 9-Dihydrolase | GTP + Water -> Formamidopyrimidine nucleoside triphosphate | cytosol | 3.5.4.16 | A37Y_RS0109730 or A37Y_RS0121510 | -
Formamidopyrimidine Nucleoside Triphosphate 7, 8-8, 9-Dihydrolase | Formamidopyrimidine nucleoside triphosphate + Water -> 2,5-Diaminopyrimidine nucleoside triphosphate + Formate + proton | cytosol | 3.5.4.16 | A37Y_RS0121510 or A37Y_RS0109730 | -
GTP 7, 8-8, 9-Dihydrolase | 2,5-Diaminopyrimidine nucleoside triphosphate -> 2,5-Diamino-6-(5-triphosphoryl-3,4-trihydroxy-2-oxopentyl)- amino-4-oxopyrimidine | cytosol | 3.5.4.16 | A37Y_RS0121510 or A37Y_RS0109730 | -
2-Amino-4-Hydroxy-6- (Erythro-1, 2, 3-Trihydroxypropyl) Dihydropteridine Triphosphate 7, 8-8, 9-Dihydrolase | 7,8-dihydroneopterin 3-triphosphate(4-) + Water -> 2,5-Diamino-6-(5-triphosphoryl-3,4-trihydroxy-2-oxopentyl)- amino-4-oxopyrimidine | cytosol | 3.5.4.16 | A37Y_RS0121510 or A37Y_RS0109730 | -

Genes: A37Y_RS0105800, A37Y_RS0105795, A37Y_RS0106160, A37Y_RS0116120, A37Y_RS0106670, A37Y_RS0111865, A37Y_RS0106245, A37Y_RS0106660, A37Y_RS0106665, A37Y_RS0121495, A37Y_RS0117720, A37Y_RS0122705, A37Y_RS0114580, A37Y_RS0106675, A37Y_RS0121500, A37Y_RS0106655, A37Y_RS0107030, A37Y_RS0117715, A37Y_RS0121490, A37Y_RS0109730, A37Y_RS0121510